# Cardiolipin Biosynthesis CL(10:0/15:1(9Z)/18:0/23:1(11Z)) (SMP0004293, PW005091)

Organism: Saccharomyces cerevisiae
Category: Metabolite Pathway / Metabolic

## Description
The biosynthesis of cardiolipin (CL) begins in the endoplasmic reticulum. Glycerone phosphate interacts with an NADPH resulting in the release of NADP and glycerol 3-phosphate. Glycerol 3-phosphate reacts with glycerol-3-phosphate O-acyltransferase resulting in the release of 1-acyl-sn-glycerol 3-phosphate (lysophosphatidic acid or LysoPA). The resulting compound reacts with an acyl-CoA via lysophosphatidate acyltransferase, resulting in the release of a phosphatidic acid (PA or 1,2-diacyl-sn-glycerol 3-phosphate). Phosphatidic acid is transported to the mitochondrial outer membrane. Once in, it gets transported into the mitochondrial inner membrane. The phosphatidic acid reacts with cytidine triphosphate through a phosphatidate cytidyltransferase resulting in the release of a CDP-diacylglycerol (CDP-DG). The resulting compound reacts with a glycerol 3-phosphate through a CDP-diacylglycerol-glycerol-3-phosphate 3-phosphatidyltransferase resulting in the release of cytidine monophosphate and phosphatidylglycerophosphate (PGP). PGP reacts with phosphatidylglycerophosphatase GEP4 resulting in the release of phosphatidylglycerol (PG). PG reacts with a CDP-DG through a cardiolipin synthase resulting in the release of CL and cytidine monophosphate. Cardiolipin remodelling begins with the removal of an acyl chain to form 1-monolysocardiolipin (1-MLCL) via the lipase Cld1p. This is followed by the enzyme Taz1p transferring an acyl chain from a phospholipid (e.g. phosphatidylcholine) to reform cardiolipin.

## Proteins
Glycerol-3-phosphate O-acyltransferase 2 (GPT2, P36148); Glycerol-3-phosphate O-acyltransferase 1 (SCT1, P32784); acyl-CoA:lyso-phospholipid acyltransferase (ALE1, Q08548); Probable 1-acyl-sn-glycerol-3-phosphate acyltransferase (SLC1, P33333); Lipase 4 (TGL4, P36165); Lysophosphatidic acid:oleoyl-CoA acyltransferase 1 (LOA1, Q06508); Lipase 5 (TGL5, Q12043); CDP-diacylglycerol--glycerol-3-phosphate 3-phosphatidyltransferase (PGS1, P25578); Phosphatidate cytidylyltransferase, mitochondrial (TAM41, P53230); Phosphatidylglycerophosphatase GEP4, mitochondrial (GEP4, P38812); Protein UPS1, mitochondrial (UPS1, Q05776); Mitochondrial distribution and morphology protein 34 (MDM34, P53083); Phosphatidate cytidylyltransferase (CDS1, P38221); Mitochondrial distribution and morphology protein 35 (MDM35, O60200); Maintenance of mitochondrial morphology protein 1 (MMM1, P41800); Mitochondrial distribution and morphology protein 10 (MDM10, P18409); Mitochondrial distribution and morphology protein 12 (MDM12, Q92328); Cardiolipin synthase (CMP-forming) (CRD1, Q07560); lipase Cldp1 (CENPK1137D_3078, N1P9W4); transacylase Taz1p (CENPK1137D_1833, N1NWI7)

## Metabolites
(2E)-Hexadecenoyl-CoA; 1-MLCL(0:0/10:0/15:1(9Z)/18:0); 1-palmitoylglycerol 3-phosphate; 2-MLCL(10:0/15:1(9Z)/18:0/0:0); CDP-DG(10:0/15:1(9Z)); CDP-DG(18:0/23:1(11Z)); CL(10:0/15:1(9Z)/18:0/23:1(11Z)); Coenzyme A; Cytidine monophosphate; Cytidine triphosphate; Glycerol 3-phosphate; Glycerone phosphate; Hydrogen Ion; NADP; NADPH; PA(10:0/15:1(9Z)); PG(16:0/16:0); PGP(16:0/16:0); Palmityl-CoA; Phosphate; Pyrophosphate; Water

## Steps
1. Hydrogen Ion + Glycerone phosphate + NADPH => NADP + Glycerol 3-phosphate
2. (2E)-Hexadecenoyl-CoA + Glycerol 3-phosphate => Coenzyme A + 1-palmitoylglycerol 3-phosphate; catalysed by Glycerol-3-phosphate O-acyltransferase (GPT2, SCT1)
3. Palmityl-CoA + 1-palmitoylglycerol 3-phosphate => Coenzyme A + PA(10:0/15:1(9Z)); catalysed by oleoyl-CoA: lysophosphatidate acyltransferase (LOA1, ALE1, TGL4, SLC1, TGL5)
4. Transport: PA(10:0/15:1(9Z)) [Endoplasmic Reticulum] => PA(10:0/15:1(9Z)) [Mitochondrial Outer Membrane]; transporter: ERMES COMPLEX (MMM1, MDM12, MDM10, MDM34)
5. Transport: PA(10:0/15:1(9Z)) [Mitochondrial Outer Membrane] => PA(10:0/15:1(9Z)) [Inner Membrane]; transporter: Ups1/Mdm35p heterodimer (UPS1, MDM35)
6. Cytidine triphosphate + PA(10:0/15:1(9Z)) + Hydrogen Ion => Pyrophosphate + CDP-DG(10:0/15:1(9Z)); catalysed by Phosphatidate cytidylyltransferase (CDS1, TAM41); EC 2.7.7.41
7. Glycerol 3-phosphate + CDP-DG(10:0/15:1(9Z)) => Cytidine monophosphate + PGP(16:0/16:0) + Hydrogen Ion; catalysed by CDP-diacylglycerol--glycerol-3-phosphate 3-phosphatidyltransferase (PGS1); EC 2.7.8.5
8. Water + PGP(16:0/16:0) => PG(16:0/16:0) + Phosphate; catalysed by Phosphatidylglycerophosphatase GEP4, mitochondrial (GEP4); EC 3.1.3.27
9. PG(16:0/16:0) + CDP-DG(18:0/23:1(11Z)) => Cytidine monophosphate + CL(10:0/15:1(9Z)/18:0/23:1(11Z)) + Hydrogen Ion; catalysed by Cardiolipin synthase (CMP-forming) (CRD1); EC 2.7.8.41
10. CL(10:0/15:1(9Z)/18:0/23:1(11Z)) => CL(10:0/15:1(9Z)/18:0/23:1(11Z)) (the change is not specified)
11. CL(10:0/15:1(9Z)/18:0/23:1(11Z)) => 1-MLCL(0:0/10:0/15:1(9Z)/18:0); catalysed by lipase Cldp1 (CENPK1137D_3078)
12. 1-MLCL(0:0/10:0/15:1(9Z)/18:0) => 2-MLCL(10:0/15:1(9Z)/18:0/0:0)
13. 2-MLCL(10:0/15:1(9Z)/18:0/0:0) => 2-MLCL(10:0/15:1(9Z)/18:0/0:0) (the change is not specified)
14. 2-MLCL(10:0/15:1(9Z)/18:0/0:0) => CL(10:0/15:1(9Z)/18:0/23:1(11Z)); catalysed by transacylase Taz1p (CENPK1137D_1833)

## References
PMID 8196651, PMID 7961476, PMID 15210723, PMID 7476212, PMID 8789261, PMID 9169874, PMID 11544256, PMID 8196765, PMID 24374639, PMID 7608137, PMID 1332308, PMID 8972579, PMID 8203164